AGORA2 Escherichia coli str clone D i2: Transport, periplasmatic (part 2 of 6)
Organism: Escherichia coli str clone D i2
1128 reactions.

- Adenosylcobalamin [cytosol] -> Adenosylcobalamin [periplasm]. Release of B12 by SIMPle Diffusion, periplasmatic, no gene assigned.
- 2-Oxoglutarate [extracellular space] <-> 2-Oxoglutarate [periplasm]. 2-Oxoglutarate diffusion extracellular to periplasm, no gene assigned.
- 2-Oxoglutarate [periplasm] + H+ [periplasm] <-> 2-Oxoglutarate [cytosol] + H+ [cytosol]. 2-oxoglutarate reversible transport via symport, periplasmatic, no gene assigned.
- L-alanyl-L-aspartate [extracellular space] <-> L-alanyl-L-aspartate [periplasm]. L-alanyl-L-aspartate diffusion extracellular to periplasm, no gene assigned.
- L-alanyl-L-aspartate [periplasm] + ATP [cytosol] + H2O [cytosol] -> ADP [cytosol] + L-alanyl-L-aspartate [cytosol] + H+ [cytosol] + phosphate [cytosol]. L-alanyl-L-aspartate transport via ABC system, periplasmatic, no gene assigned.
- L-alanyl-L-glutamine [extracellular space] <-> L-alanyl-L-glutamine [periplasm]. L-alanyl-L-glutamine diffusion extracellular to periplasm, no gene assigned.
- L-alanyl-L-glutamine [periplasm] + ATP [cytosol] + H2O [cytosol] -> ADP [cytosol] + L-alanyl-L-glutamine [cytosol] + H+ [cytosol] + phosphate [cytosol]. L-alanyl-L-glutamine transport via ABC system, periplasmatic, no gene assigned.
- L-alanyl-L-glutamate [extracellular space] <-> L-alanyl-L-glutamate [periplasm]. L-alanyl-L-glutamate diffusion extracellular to periplasm, no gene assigned.
- L-alanyl-L-glutamate [periplasm] + ATP [cytosol] + H2O [cytosol] -> ADP [cytosol] + L-alanyl-L-glutamate [cytosol] + H+ [cytosol] + phosphate [cytosol]. L-alanyl-L-glutamate transport via ABC system, periplasmatic, no gene assigned.
- L-alanylglycine [extracellular space] <-> L-alanylglycine [periplasm]. L-alanylglycine diffusion extracellular to periplasm, no gene assigned.
- L-alanylglycine [periplasm] + ATP [cytosol] + H2O [cytosol] -> ADP [cytosol] + L-alanylglycine [cytosol] + H+ [cytosol] + phosphate [cytosol]. L-alanylglycine transport via ABC system, periplasmatic, no gene assigned.
- L-alanyl-L-histidine [extracellular space] <-> L-alanyl-L-histidine [periplasm]. L-alanyl-L-histidine diffusion extracellular to periplasm, no gene assigned.
- L-alanyl-L-histidine [periplasm] + ATP [cytosol] + H2O [cytosol] -> ADP [cytosol] + L-alanyl-L-histidine [cytosol] + H+ [cytosol] + phosphate [cytosol]. L-alanyl-L-histidine transport via ABC system, periplasmatic, no gene assigned.
- L-alanyl-L-leucine [extracellular space] <-> L-alanyl-L-leucine [periplasm]. L-alanyl-L-leucine diffusion extracellular to periplasm, no gene assigned.
- L-alanyl-L-leucine [periplasm] + ATP [cytosol] + H2O [cytosol] -> ADP [cytosol] + L-alanyl-L-leucine [cytosol] + H+ [cytosol] + phosphate [cytosol]. L-alanyl-L-leucine transport via ABC system, periplasmatic, no gene assigned.
- L-alanyl-L-threonine [extracellular space] <-> L-alanyl-L-threonine [periplasm]. L-alanyl-L-threonine diffusion extracellular to periplasm, no gene assigned.
- L-alanyl-L-threonine [periplasm] + ATP [cytosol] + H2O [cytosol] -> ADP [cytosol] + L-alanyl-L-threonine [cytosol] + H+ [cytosol] + phosphate [cytosol]. L-alanyl-L-threonine transport via ABC system, periplasmatic, no gene assigned.
- D-alanine [extracellular space] <-> D-alanine [periplasm]. D-alanine diffusion extracellular to periplasm, no gene assigned.
- D-alanine [periplasm] + H+ [periplasm] <-> D-alanine [cytosol] + H+ [cytosol]. D-Alanine Transport via Proton Symport, periplasmatic, no gene assigned.
- L-alanine [extracellular space] <-> L-alanine [periplasm]. L-alanine diffusion extracellular to periplasm, no gene assigned.
- L-alanine [periplasm] <-> L-alanine [cytosol]. Transport of Alanine via Pat4, periplasmatic, no gene assigned.
- L-alanine [periplasm] + H+ [periplasm] -> L-alanine [cytosol] + H+ [cytosol]. L-alanine transport in via proton symport, periplasmatic, no gene assigned.
- Allantoin [extracellular space] <-> Allantoin [periplasm]. Allantoin diffusion extracellular to periplasm, no gene assigned.
- Allantoin [periplasm] + H+ [periplasm] <-> Allantoin [cytosol] + H+ [cytosol]. Allatoin transport in via proton symport, periplasmatic, no gene assigned.
- 4-Hydroxyalprazolam Glucuronide [extracellular space] <-> 4-Hydroxyalprazolam Glucuronide [periplasm]. 4-Hydroxyalprazolam Glucuronide diffusion extracellular to periplasm, no gene assigned.
- 4-Hydroxyalprazolam Glucuronide [periplasm] + H+ [periplasm] -> 4-Hydroxyalprazolam Glucuronide [cytosol] + H+ [cytosol]. Glucuronate transport in via proton symport 4-Hydroxyalprazolam Glucuronide, periplasmatic, no gene assigned.
- 4-Hydroxyalprazolam [cytosol] -> 4-Hydroxyalprazolam [periplasm]. beta-glucuronidase reaction product export 4-Hydroxyalprazolam, periplasmatic, no gene assigned.
- 4-Hydroxyalprazolam [extracellular space] <-> 4-Hydroxyalprazolam [periplasm]. 4-Hydroxyalprazolam diffusion extracellular to periplasm, no gene assigned.
- Alpha-Hydroxyalprazolam Glucuronide [extracellular space] <-> Alpha-Hydroxyalprazolam Glucuronide [periplasm]. Alpha-Hydroxyalprazolam Glucuronide diffusion extracellular to periplasm, no gene assigned.
- Alpha-Hydroxyalprazolam Glucuronide [periplasm] + H+ [periplasm] -> Alpha-Hydroxyalprazolam Glucuronide [cytosol] + H+ [cytosol]. Glucuronate transport in via proton symport Alpha-Hydroxyalprazolam Glucuronide, periplasmatic, no gene assigned.
- Alpha-Hydroxyalprazolam [cytosol] -> Alpha-Hydroxyalprazolam [periplasm]. beta-glucuronidase reaction product export Alpha-Hydroxyalprazolam, periplasmatic, no gene assigned.
- Alpha-Hydroxyalprazolam [extracellular space] <-> Alpha-Hydroxyalprazolam [periplasm]. Alpha-Hydroxyalprazolam diffusion extracellular to periplasm, no gene assigned.
- Desmethylalfentanil Glucuronide (AM14 Glucuronide) [extracellular space] <-> Desmethylalfentanil Glucuronide (AM14 Glucuronide) [periplasm]. Desmethylalfentanil Glucuronide (AM14 Glucuronide) diffusion extracellular to periplasm, no gene assigned.
- Desmethylalfentanil Glucuronide (AM14 Glucuronide) [periplasm] + H+ [periplasm] -> Desmethylalfentanil Glucuronide (AM14 Glucuronide) [cytosol] + H+ [cytosol]. Glucuronate transport in via proton symport Desmethylalfentanil Glucuronide (AM14 Glucuronide), periplasmatic, no gene assigned.
- Desmethylalfentanil (AM14) [cytosol] -> Desmethylalfentanil (AM14) [periplasm]. beta-glucuronidase reaction product export Desmethylalfentanil (AM14), periplasmatic, no gene assigned.
- Desmethylalfentanil (AM14) [extracellular space] <-> Desmethylalfentanil (AM14) [periplasm]. Desmethylalfentanil (AM14) diffusion extracellular to periplasm, no gene assigned.
- AM1c (cyclosporine) [cytosol] -> AM1c (cyclosporine) [periplasm]. beta-glucuronidase reaction product export AM1c (cyclosporine), periplasmatic, no gene assigned.
- AM1c (cyclosporine) [extracellular space] <-> AM1c (cyclosporine) [periplasm]. AM1c (cyclosporine) diffusion extracellular to periplasm, no gene assigned.
- AM1c-glucuronide (cyclosporine) [extracellular space] <-> AM1c-glucuronide (cyclosporine) [periplasm]. AM1c-glucuronide (cyclosporine) diffusion extracellular to periplasm, no gene assigned.
- AM1c-glucuronide (cyclosporine) [periplasm] + H+ [periplasm] -> AM1c-glucuronide (cyclosporine) [cytosol] + H+ [cytosol]. Glucuronate transport in via proton symport AM1c-glucuronide (cyclosporine), periplasmatic, no gene assigned.
- N-(4-Hydroxyphenyl)Propanamide Glucuronide (AM5 Glucuronide) [extracellular space] <-> N-(4-Hydroxyphenyl)Propanamide Glucuronide (AM5 Glucuronide) [periplasm]. N-(4-Hydroxyphenyl)Propanamide Glucuronide (AM5 Glucuronide) diffusion extracellular to periplasm, no gene assigned.
- N-(4-Hydroxyphenyl)Propanamide Glucuronide (AM5 Glucuronide) [periplasm] + H+ [periplasm] -> N-(4-Hydroxyphenyl)Propanamide Glucuronide (AM5 Glucuronide) [cytosol] + H+ [cytosol]. Glucuronate transport in via proton symport N-(4-Hydroxyphenyl)Propanamide Glucuronide (AM5 Glucuronide), periplasmatic, no gene assigned.
- N-(4-Hydroxyphenyl)Propanamide (AM5) [cytosol] -> N-(4-Hydroxyphenyl)Propanamide (AM5) [periplasm]. beta-glucuronidase reaction product export N-(4-Hydroxyphenyl)Propanamide (AM5), periplasmatic, no gene assigned.
- N-(4-Hydroxyphenyl)Propanamide (AM5) [extracellular space] <-> N-(4-Hydroxyphenyl)Propanamide (AM5) [periplasm]. N-(4-Hydroxyphenyl)Propanamide (AM5) diffusion extracellular to periplasm, no gene assigned.
- Desmethylnoralfentanil Glucuronide (AM6 Glucuronide) [extracellular space] <-> Desmethylnoralfentanil Glucuronide (AM6 Glucuronide) [periplasm]. Desmethylnoralfentanil Glucuronide (AM6 Glucuronide) diffusion extracellular to periplasm, no gene assigned.
- Desmethylnoralfentanil Glucuronide (AM6 Glucuronide) [periplasm] + H+ [periplasm] -> Desmethylnoralfentanil Glucuronide (AM6 Glucuronide) [cytosol] + H+ [cytosol]. Glucuronate transport in via proton symport Desmethylnoralfentanil Glucuronide (AM6 Glucuronide), periplasmatic, no gene assigned.
- Desmethylnoralfentanil (AM6) [cytosol] -> Desmethylnoralfentanil (AM6) [periplasm]. beta-glucuronidase reaction product export Desmethylnoralfentanil (AM6), periplasmatic, no gene assigned.
- Desmethylnoralfentanil (AM6) [extracellular space] <-> Desmethylnoralfentanil (AM6) [periplasm]. Desmethylnoralfentanil (AM6) diffusion extracellular to periplasm, no gene assigned.
- Carboxylamiodarone Glucuronide (M19) [extracellular space] <-> Carboxylamiodarone Glucuronide (M19) [periplasm]. Carboxylamiodarone Glucuronide (M19) diffusion extracellular to periplasm, no gene assigned.
- Carboxylamiodarone Glucuronide (M19) [periplasm] + H+ [periplasm] -> Carboxylamiodarone Glucuronide (M19) [cytosol] + H+ [cytosol]. Glucuronate transport in via proton symport Carboxylamiodarone Glucuronide (M19), periplasmatic, no gene assigned.
- Carboxylamiodarone (M12) [cytosol] -> Carboxylamiodarone (M12) [periplasm]. beta-glucuronidase reaction product export Carboxylamiodarone (M12), periplasmatic, no gene assigned.
- Carboxylamiodarone (M12) [extracellular space] <-> Carboxylamiodarone (M12) [periplasm]. Carboxylamiodarone (M12) diffusion extracellular to periplasm, no gene assigned.
- Amiodarone Glucuronide (M16) [extracellular space] <-> Amiodarone Glucuronide (M16) [periplasm]. Amiodarone Glucuronide (M16) diffusion extracellular to periplasm, no gene assigned.
- Amiodarone Glucuronide (M16) [periplasm] + H+ [periplasm] -> Amiodarone Glucuronide (M16) [cytosol] + H+ [cytosol]. Glucuronate transport in via proton symport Amiodarone Glucuronide (M16), periplasmatic, no gene assigned.
- Amiodarone [cytosol] -> Amiodarone [periplasm]. beta-glucuronidase reaction product export Amiodarone, periplasmatic, no gene assigned.
- Amiodarone [extracellular space] <-> Amiodarone [periplasm]. Amiodarone diffusion extracellular to periplasm, no gene assigned.
- Amantadine M6 Glucuronide [extracellular space] <-> Amantadine M6 Glucuronide [periplasm]. Amantadine M6 Glucuronide diffusion extracellular to periplasm, no gene assigned.
- Amantadine M6 Glucuronide [periplasm] + H+ [periplasm] -> Amantadine M6 Glucuronide [cytosol] + H+ [cytosol]. Glucuronate transport in via proton symport Amantadine M6 Glucuronide, periplasmatic, no gene assigned.
- Oxidation Product Of M3 M6 [cytosol] -> Oxidation Product Of M3 M6 [periplasm]. beta-glucuronidase reaction product export Oxidation Product Of M3 M6, periplasmatic, no gene assigned.
- Oxidation Product Of M3 M6 [extracellular space] <-> Oxidation Product Of M3 M6 [periplasm]. Oxidation Product Of M3 M6 diffusion extracellular to periplasm, no gene assigned.
- 4-Aminobenzoylglycine Glucuronide [extracellular space] <-> 4-Aminobenzoylglycine Glucuronide [periplasm]. 4-Aminobenzoylglycine Glucuronide diffusion extracellular to periplasm, no gene assigned.
- 4-Aminobenzoylglycine Glucuronide [periplasm] + H+ [periplasm] -> 4-Aminobenzoylglycine Glucuronide [cytosol] + H+ [cytosol]. Glucuronate transport in via proton symport 4-Aminobenzoylglycine Glucuronide, periplasmatic, no gene assigned.
- 4-Aminobenzoylglycine [cytosol] -> 4-Aminobenzoylglycine [periplasm]. beta-glucuronidase reaction product export 4-Aminobenzoylglycine, periplasmatic, no gene assigned.
- 4-Aminobenzoylglycine [extracellular space] <-> 4-Aminobenzoylglycine [periplasm]. 4-Aminobenzoylglycine diffusion extracellular to periplasm, no gene assigned.
- L-arabinose [extracellular space] <-> L-arabinose [periplasm]. L-arabinose diffusion extracellular to periplasm, no gene assigned.
- L-arabinose [periplasm] + ATP [cytosol] + H2O [cytosol] -> ADP [cytosol] + L-arabinose [cytosol] + H+ [cytosol] + phosphate [cytosol]. L-arabinose transport via ABC system, periplasmatic (EC 3.6.3.17), no gene assigned.
- Arbutin [extracellular space] <-> Arbutin [periplasm]. Arbutin diffusion extracellular to periplasm, no gene assigned.
- Arbutin [periplasm] + Phosphoenolpyruvate [cytosol] -> Arbutin 6-phosphate [cytosol] + Pyruvate [cytosol]. arbutin transport via PEP:Pyr PTS, periplasmatic, no gene assigned.
- L-arginine [extracellular space] <-> L-arginine [periplasm]. L-arginine diffusion extracellular to periplasm, no gene assigned.
- L-arginine [periplasm] + Ornithine [cytosol] <-> L-arginine [cytosol] + Ornithine [periplasm]. Y+Lat2 Utilized Transport, periplasmatic, no gene assigned.
- Ornithine [extracellular space] <-> Ornithine [periplasm]. Ornithine diffusion extracellular to periplasm, no gene assigned.
- Ornithine [cytosol] + Putrescine [periplasm] <-> Ornithine [periplasm] + Putrescine [cytosol]. putrescine/ornithine antiporter, periplasmatic, no gene assigned.
- Putrescine [cytosol] -> Putrescine [periplasm]. putrescine excretion (cytosol to extracellular), periplasmatic, no gene assigned.
- ATP [cytosol] + H2O [cytosol] + Putrescine [periplasm] -> ADP [cytosol] + H+ [cytosol] + phosphate [cytosol] + Putrescine [cytosol]. Putrescine-ABC transport, periplasmatic (EC 3.6.3.31), no gene assigned.
- H+ [periplasm] + Putrescine [periplasm] -> H+ [cytosol] + Putrescine [cytosol]. putrescine transport in via proton symport, periplasmatic, no gene assigned.
- Putrescine [extracellular space] <-> Putrescine [periplasm]. Putrescine diffusion extracellular to periplasm, no gene assigned.
- L-asparagine [extracellular space] <-> L-asparagine [periplasm]. L-asparagine diffusion extracellular to periplasm, no gene assigned.
- L-asparagine [periplasm] + H+ [periplasm] <-> L-asparagine [cytosol] + H+ [cytosol]. L-asparagine reversible transport via proton symport, periplasmatic, no gene assigned.
- L-aspartate [extracellular space] <-> L-aspartate [periplasm]. L-aspartate diffusion extracellular to periplasm, no gene assigned.
- L-aspartate [periplasm] + ATP [cytosol] + H2O [cytosol] -> ADP [cytosol] + L-aspartate [cytosol] + H+ [cytosol] + phosphate [cytosol]. L-aspartate transport via ABC system, periplasmatic (EC 3.6.3.21), no gene assigned.
- L-aspartate [periplasm] + 2 H+ [periplasm] -> L-aspartate [cytosol] + 2 H+ [cytosol]. Aspartate transport via proton symport (2 H) irreversible, periplasmatic, no gene assigned.
- L-aspartate [periplasm] + 3 H+ [periplasm] -> L-aspartate [cytosol] + 3 H+ [cytosol]. L-asparate transport via proton symport (3 H), periplasmatic, no gene assigned.
- atorvastatin-acid [cytosol] -> atorvastatin-acid [periplasm]. beta-glucuronidase reaction product export atorvastatin-acid, periplasmatic, no gene assigned.
- atorvastatin-acid [extracellular space] <-> atorvastatin-acid [periplasm]. atorvastatin-acid diffusion extracellular to periplasm, no gene assigned.
- atorvastatin-acyl-glucuronide / G2 [extracellular space] <-> atorvastatin-acyl-glucuronide / G2 [periplasm]. atorvastatin-acyl-glucuronide / G2 diffusion extracellular to periplasm, no gene assigned.
- atorvastatin-acyl-glucuronide / G2 [periplasm] + H+ [periplasm] -> atorvastatin-acyl-glucuronide / G2 [cytosol] + H+ [cytosol]. Glucuronate transport in via proton symport atorvastatin-acyl-glucuronide / G2, periplasmatic, no gene assigned.
- atorvastatin-ether-glucuronide -G1 [extracellular space] <-> atorvastatin-ether-glucuronide -G1 [periplasm]. atorvastatin-ether-glucuronide -G1 diffusion extracellular to periplasm, no gene assigned.
- atorvastatin-ether-glucuronide -G1 [periplasm] + H+ [periplasm] -> atorvastatin-ether-glucuronide -G1 [cytosol] + H+ [cytosol]. Glucuronate transport in via proton symport atorvastatin-ether-glucuronide -G1, periplasmatic, no gene assigned.
- atorvastatin-lactone-ether-glucuronide / G3 [extracellular space] <-> atorvastatin-lactone-ether-glucuronide / G3 [periplasm]. atorvastatin-lactone-ether-glucuronide / G3 diffusion extracellular to periplasm, no gene assigned.
- atorvastatin-lactone-ether-glucuronide / G3 [periplasm] + H+ [periplasm] -> atorvastatin-lactone-ether-glucuronide / G3 [cytosol] + H+ [cytosol]. Glucuronate transport in via proton symport atorvastatin-lactone-ether-glucuronide / G3, periplasmatic, no gene assigned.
- atorvastatin-lactone [cytosol] -> atorvastatin-lactone [periplasm]. beta-glucuronidase reaction product export atorvastatin-lactone, periplasmatic, no gene assigned.
- atorvastatin-lactone [extracellular space] <-> atorvastatin-lactone [periplasm]. atorvastatin-lactone diffusion extracellular to periplasm, no gene assigned.
- Bis-(P-Hydroxy-Phenyl)-Pyridyl-2-Methane Glucuronide [extracellular space] <-> Bis-(P-Hydroxy-Phenyl)-Pyridyl-2-Methane Glucuronide [periplasm]. Bis-(P-Hydroxy-Phenyl)-Pyridyl-2-Methane Glucuronide diffusion extracellular to periplasm, no gene assigned.
- Bis-(P-Hydroxy-Phenyl)-Pyridyl-2-Methane Glucuronide [periplasm] + H+ [periplasm] -> Bis-(P-Hydroxy-Phenyl)-Pyridyl-2-Methane Glucuronide [cytosol] + H+ [cytosol]. Glucuronate transport in via proton symport Bis-(P-Hydroxy-Phenyl)-Pyridyl-2-Methane Glucuronide, periplasmatic, no gene assigned.
- (Bis-(P-Hydroxyphenyl)-Pyridyl-2-Methane [cytosol] -> (Bis-(P-Hydroxyphenyl)-Pyridyl-2-Methane [periplasm]. beta-glucuronidase reaction product export (Bis-(P-Hydroxyphenyl)-Pyridyl-2-Methane, periplasmatic, no gene assigned.
- (Bis-(P-Hydroxyphenyl)-Pyridyl-2-Methane [extracellular space] <-> (Bis-(P-Hydroxyphenyl)-Pyridyl-2-Methane [periplasm]. (Bis-(P-Hydroxyphenyl)-Pyridyl-2-Methane diffusion extracellular to periplasm, no gene assigned.
- BILR 355 [cytosol] -> BILR 355 [periplasm]. beta-glucuronidase reaction product export BILR 355, periplasmatic, no gene assigned.
- BILR 355 [extracellular space] <-> BILR 355 [periplasm]. BILR 355 diffusion extracellular to periplasm, no gene assigned.
- BILR M10 [extracellular space] <-> BILR M10 [periplasm]. BILR M10 diffusion extracellular to periplasm, no gene assigned.
- BILR M10 [periplasm] + H+ [periplasm] -> BILR M10 [cytosol] + H+ [cytosol]. Glucuronate transport in via proton symport BILR M10, periplasmatic, no gene assigned.
- BILR M12 [extracellular space] <-> BILR M12 [periplasm]. BILR M12 diffusion extracellular to periplasm, no gene assigned.
- BILR M12 [periplasm] + H+ [periplasm] -> BILR M12 [cytosol] + H+ [cytosol]. Glucuronate transport in via proton symport BILR M12, periplasmatic, no gene assigned.
- BILR M14 [cytosol] -> BILR M14 [periplasm]. beta-glucuronidase reaction product export BILR M14, periplasmatic, no gene assigned.
- BILR M14 [extracellular space] <-> BILR M14 [periplasm]. BILR M14 diffusion extracellular to periplasm, no gene assigned.
- BILR M15 [extracellular space] <-> BILR M15 [periplasm]. BILR M15 diffusion extracellular to periplasm, no gene assigned.
- BILR M15 [periplasm] + H+ [periplasm] -> BILR M15 [cytosol] + H+ [cytosol]. Glucuronate transport in via proton symport BILR M15, periplasmatic, no gene assigned.
- BILR M16 [extracellular space] <-> BILR M16 [periplasm]. BILR M16 diffusion extracellular to periplasm, no gene assigned.
- BILR M16 [periplasm] + H+ [periplasm] -> BILR M16 [cytosol] + H+ [cytosol]. Glucuronate transport in via proton symport BILR M16, periplasmatic, no gene assigned.
- BILR M7 [cytosol] -> BILR M7 [periplasm]. beta-glucuronidase reaction product export BILR M7, periplasmatic, no gene assigned.
- BILR M7 [extracellular space] <-> BILR M7 [periplasm]. BILR M7 diffusion extracellular to periplasm, no gene assigned.
- Bosentan Glucuronide [extracellular space] <-> Bosentan Glucuronide [periplasm]. Bosentan Glucuronide diffusion extracellular to periplasm, no gene assigned.
- Bosentan Glucuronide [periplasm] + H+ [periplasm] -> Bosentan Glucuronide [cytosol] + H+ [cytosol]. Glucuronate transport in via proton symport Bosentan Glucuronide, periplasmatic, no gene assigned.
- Bosentan [cytosol] -> Bosentan [periplasm]. beta-glucuronidase reaction product export Bosentan, periplasmatic, no gene assigned.
- Bosentan [extracellular space] <-> Bosentan [periplasm]. Bosentan diffusion extracellular to periplasm, no gene assigned.
- Biotin [extracellular space] <-> Biotin [periplasm]. Biotin diffusion extracellular to periplasm, no gene assigned.
- Biotin [periplasm] <-> Biotin [cytosol]. Biotin uptake via permease (reversible), periplasmatic, no gene assigned.
- butanesulfonate [extracellular space] <-> butanesulfonate [periplasm]. butanesulfonate diffusion extracellular to periplasm, no gene assigned.
- ATP [cytosol] + butanesulfonate [periplasm] + H2O [cytosol] -> ADP [cytosol] + butanesulfonate [cytosol] + H+ [cytosol] + phosphate [cytosol]. butanesulfonate transport via ABC system, periplasmatic, no gene assigned.
- Butyrate [extracellular space] <-> Butyrate [periplasm]. butyrate diffusion extracellular to periplasm, no gene assigned.
- Butyrate [periplasm] + H+ [periplasm] <-> Butyrate [cytosol] + H+ [cytosol]. Butyrate Transport via Proton Symport, Reversible, periplasmatic, no gene assigned.
- Benzamide [periplasm] + H+ [periplasm] <-> Benzamide [cytosol] + H+ [cytosol]. Benzamide transport via proton symport, periplasm, no gene assigned.
- Benzoic Acid Glucuronide [extracellular space] <-> Benzoic Acid Glucuronide [periplasm]. Benzoic Acid Glucuronide diffusion extracellular to periplasm, no gene assigned.
- Benzoic Acid Glucuronide [periplasm] + H+ [periplasm] -> Benzoic Acid Glucuronide [cytosol] + H+ [cytosol]. Glucuronate transport in via proton symport Benzoic Acid Glucuronide, periplasmatic, no gene assigned.
- benzoate [cytosol] -> benzoate [periplasm]. beta-glucuronidase reaction product export Benzoate, periplasmatic, no gene assigned.
- benzoate [extracellular space] <-> benzoate [periplasm]. benzoate diffusion extracellular to periplasm, no gene assigned.
- chenodeoxycholate [extracellular space] <-> chenodeoxycholate [periplasm]. chenodeoxycholate diffusion extracellular to periplasm, no gene assigned.
- chenodeoxycholate [periplasm] + H+ [periplasm] <-> chenodeoxycholate [cytosol] + H+ [cytosol]. Bile acid transport, chenodeoxycholate, periplasmatic, no gene assigned.
- calcium(2+) [extracellular space] <-> calcium(2+) [periplasm]. calcium(2+) diffusion extracellular to periplasm (EC 3.6.3.8), no gene assigned.
- calcium(2+) [periplasm] + H+ [cytosol] -> calcium(2+) [cytosol] + H+ [periplasm]. Calcium transport via proton antiport, irreversible, periplasmatic, no gene assigned.
- S-carboxy ibuprofen glucuronide [extracellular space] <-> S-carboxy ibuprofen glucuronide [periplasm]. S-carboxy ibuprofen glucuronide diffusion extracellular to periplasm, no gene assigned.
- S-carboxy ibuprofen glucuronide [periplasm] + H+ [periplasm] -> S-carboxy ibuprofen glucuronide [cytosol] + H+ [cytosol]. Glucuronate transport in via proton symport (in),S-carboxy ibuprofen glucuronide, periplasmatic, no gene assigned.
- S-carboxy ibuprofen [cytosol] -> S-carboxy ibuprofen [periplasm]. beta-glucuronidase reaction product export,S-carboxy ibuprofen, periplasmatic, no gene assigned.
- S-carboxy ibuprofen [extracellular space] <-> S-carboxy ibuprofen [periplasm]. S-carboxy ibuprofen diffusion extracellular to periplasm, no gene assigned.
- Cob(I)alamin [extracellular space] <-> Cob(I)alamin [periplasm]. Cob(I)alamin diffusion extracellular to periplasm, no gene assigned.
- ATP [cytosol] + Cob(I)alamin [periplasm] + H2O [cytosol] -> ADP [cytosol] + Cob(I)alamin [cytosol] + H+ [cytosol] + phosphate [cytosol]. Cob(1)alamin transport via ABC system, periplasmatic (EC 3.6.3.33), no gene assigned.
- Cob(I)alamin [cytosol] -> Cob(I)alamin [periplasm]. Cobalamin secretion, periplasmatic, no gene assigned.
- Cob(II)alamin [extracellular space] <-> Cob(II)alamin [periplasm]. Cob(II)alamin diffusion extracellular to periplasm, no gene assigned.
- ATP [cytosol] + Cob(II)alamin [periplasm] + H2O [cytosol] -> ADP [cytosol] + Cob(II)alamin [cytosol] + H+ [cytosol] + phosphate [cytosol]. Cob(II)alamin transport via ABC system, periplasmatic, no gene assigned.
- Carbamazepine Glucuronide [extracellular space] <-> Carbamazepine Glucuronide [periplasm]. Carbamazepine Glucuronide diffusion extracellular to periplasm, no gene assigned.
- Carbamazepine Glucuronide [periplasm] + H+ [periplasm] -> Carbamazepine Glucuronide [cytosol] + H+ [cytosol]. Glucuronate transport in via proton symport Carbamazepine Glucuronide, periplasmatic, no gene assigned.
- Carbamazepine [cytosol] -> Carbamazepine [periplasm]. beta-glucuronidase reaction product export Carbamazepine, periplasmatic, no gene assigned.
- Carbamazepine [extracellular space] <-> Carbamazepine [periplasm]. Carbamazepine diffusion extracellular to periplasm, no gene assigned.
- ATP [cytosol] + Cadmium [cytosol] + H2O [cytosol] -> ADP [cytosol] + Cadmium [periplasm] + H+ [cytosol] + phosphate [cytosol]. cadmium transport out via ABC system, periplasmatic, no gene assigned.
- Cadmium [extracellular space] <-> Cadmium [periplasm]. Cadmium diffusion extracellular to periplasm, no gene assigned.
- CD6168 Glucuronide [extracellular space] <-> CD6168 Glucuronide [periplasm]. CD6168 Glucuronide diffusion extracellular to periplasm, no gene assigned.
- CD6168 Glucuronide [periplasm] + H+ [periplasm] -> CD6168 Glucuronide [cytosol] + H+ [cytosol]. Glucuronate transport in via proton symport CD6168 Glucuronide, periplasmatic, no gene assigned.
- CD6168 [cytosol] -> CD6168 [periplasm]. beta-glucuronidase reaction product export CD6168, periplasmatic, no gene assigned.
- CD6168 [extracellular space] <-> CD6168 [periplasm]. CD6168 diffusion extracellular to periplasm, no gene assigned.
- cellobiose [extracellular space] <-> cellobiose [periplasm]. cellobiose diffusion extracellular to periplasm, no gene assigned.
- cellobiose [periplasm] + Phosphoenolpyruvate [cytosol] -> 6-Phospho-beta-D-glucosyl-(1,4)-D-glucose [cytosol] + Pyruvate [cytosol]. cellobiose transport via PEPPyr PTS, periplasmatic, no gene assigned.
- L-cysteinylglycine [extracellular space] <-> L-cysteinylglycine [periplasm]. L-cysteinylglycine diffusion extracellular to periplasm, no gene assigned.
- ATP [cytosol] + L-cysteinylglycine [periplasm] + H2O [cytosol] -> ADP [cytosol] + L-cysteinylglycine [cytosol] + H+ [cytosol] + phosphate [cytosol]. L-cysteinylglycine transport via ABC system, periplasmatic, no gene assigned.
- Chloramphenicol 3-Glucuronide [extracellular space] <-> Chloramphenicol 3-Glucuronide [periplasm]. Chloramphenicol 3-Glucuronide diffusion extracellular to periplasm, no gene assigned.
- Chloramphenicol 3-Glucuronide [periplasm] + H+ [periplasm] -> Chloramphenicol 3-Glucuronide [cytosol] + H+ [cytosol]. Glucuronate transport in via proton symport Chloramphenicol 3-Glucuronide, periplasmatic, no gene assigned.
- Chloramphenicol [cytosol] -> Chloramphenicol [periplasm]. beta-glucuronidase reaction product export Chloramphenicol, periplasmatic, no gene assigned.
- Chloramphenicol [extracellular space] <-> Chloramphenicol [periplasm]. Chloramphenicol diffusion extracellular to periplasm, no gene assigned.
- Cholate [extracellular space] <-> Cholate [periplasm]. Cholate diffusion extracellular to periplasm, no gene assigned.
- Cholate [periplasm] + H+ [periplasm] <-> Cholate [cytosol] + H+ [cytosol]. Bile acid transport, cholate, periplasmatic, no gene assigned.
- Choline [extracellular space] <-> Choline [periplasm]. Choline diffusion extracellular to periplasm, no gene assigned.
- Choline [periplasm] + H+ [periplasm] <-> Choline [cytosol] + H+ [cytosol]. choline transport via proton symport, reversible, periplasmatic, no gene assigned.
- Citrate [extracellular space] <-> Citrate [periplasm]. Citrate diffusion extracellular to periplasm, no gene assigned.
- Citrate [periplasm] + Succinate [cytosol] <-> Citrate [cytosol] + Succinate [periplasm]. Citrate transport via succinate antiport, periplasmatic, no gene assigned.
- 2 H+ [periplasm] + Succinate [periplasm] -> 2 H+ [cytosol] + Succinate [cytosol]. succinate transport via proton symport (2 H), periplasmatic, no gene assigned.
- Succinate [cytosol] <-> Succinate [periplasm]. Succinate transport via diffusion, periplasmatic, no gene assigned.
- 3 H+ [periplasm] + Succinate [periplasm] -> 3 H+ [cytosol] + Succinate [cytosol]. Succintate transport via proton symport (3 H), periplasmatic, no gene assigned.
- Succinate [extracellular space] <-> Succinate [periplasm]. Succinate diffusion extracellular to periplasm, no gene assigned.
- ATP [cytosol] + 2 Citrate [periplasm] + Fe3+ [periplasm] + H2O [cytosol] -> ADP [cytosol] + 2 Citrate [cytosol] + Fe3+ [cytosol] + H+ [cytosol] + phosphate [cytosol]. iron (III) dicitrate transport via ABC system, periplasmatic, no gene assigned.
- Carboxycelecoxib Glucuronide [extracellular space] <-> Carboxycelecoxib Glucuronide [periplasm]. Carboxycelecoxib Glucuronide diffusion extracellular to periplasm, no gene assigned.
- Carboxycelecoxib Glucuronide [periplasm] + H+ [periplasm] -> Carboxycelecoxib Glucuronide [cytosol] + H+ [cytosol]. Glucuronate transport in via proton symport Carboxycelecoxib Glucuronide, periplasmatic, no gene assigned.
- Carboxycelecoxib [cytosol] -> Carboxycelecoxib [periplasm]. beta-glucuronidase reaction product export Carboxycelecoxib, periplasmatic, no gene assigned.
- Carboxycelecoxib [extracellular space] <-> Carboxycelecoxib [periplasm]. Carboxycelecoxib diffusion extracellular to periplasm, no gene assigned.
- Celecoxib Glucuronide [extracellular space] <-> Celecoxib Glucuronide [periplasm]. Celecoxib Glucuronide diffusion extracellular to periplasm, no gene assigned.
- Celecoxib Glucuronide [periplasm] + H+ [periplasm] -> Celecoxib Glucuronide [cytosol] + H+ [cytosol]. Glucuronate transport in via proton symport Celecoxib Glucuronide, periplasmatic, no gene assigned.
- Celecoxib [cytosol] -> Celecoxib [periplasm]. beta-glucuronidase reaction product export Celecoxib, periplasmatic, no gene assigned.
- Celecoxib [extracellular space] <-> Celecoxib [periplasm]. Celecoxib diffusion extracellular to periplasm, no gene assigned.
- Clopidogrel Carboxylic Acid [cytosol] -> Clopidogrel Carboxylic Acid [periplasm]. beta-glucuronidase reaction product export Clopidogrel Carboxylic Acid, periplasmatic, no gene assigned.
- Clopidogrel Carboxylic Acid [extracellular space] <-> Clopidogrel Carboxylic Acid [periplasm]. Clopidogrel Carboxylic Acid diffusion extracellular to periplasm, no gene assigned.
- Clopidogrel Acyl-Beta-D-Glucuronide [extracellular space] <-> Clopidogrel Acyl-Beta-D-Glucuronide [periplasm]. Clopidogrel Acyl-Beta-D-Glucuronide diffusion extracellular to periplasm, no gene assigned.
- Clopidogrel Acyl-Beta-D-Glucuronide [periplasm] + H+ [periplasm] -> Clopidogrel Acyl-Beta-D-Glucuronide [cytosol] + H+ [cytosol]. Glucuronate transport in via proton symport Clopidogrel Acyl-Beta-D-Glucuronide, periplasmatic, no gene assigned.
- Chloride [extracellular space] <-> Chloride [periplasm]. Chloride diffusion extracellular to periplasm, no gene assigned.
- Chloride [periplasm] <-> Chloride [cytosol]. Major Facilitator(MFS) TCDB:2.A.1.14.6, periplasmatic, no gene assigned.
- CO2 [extracellular space] <-> CO2 [periplasm]. carbon dioxide diffusion extracellular to periplasm, no gene assigned.
- CO2 [periplasm] <-> CO2 [cytosol]. CO2 Transporter via Diffusion, periplasmatic, no gene assigned.
- Co2+ [extracellular space] <-> Co2+ [periplasm]. Co2+ diffusion extracellular to periplasm, no gene assigned.
- Co2+ [cytosol] <-> Co2+ [periplasm]. cobalt transport in/out via permease (no H+), periplasmatic, no gene assigned.
- L-Carnitine [extracellular space] <-> L-Carnitine [periplasm]. L-Carnitine diffusion extracellular to periplasm, no gene assigned.
- L-Carnitine [periplasm] + gamma-butyrobetaine [cytosol] <-> L-Carnitine [cytosol] + gamma-butyrobetaine [periplasm]. Carnitine/butyrobetaine antiporter, periplasmatic, no gene assigned.
- gamma-butyrobetaine [extracellular space] <-> gamma-butyrobetaine [periplasm]. gamma-butyrobetaine diffusion extracellular to periplasm, no gene assigned.
- cerivastatin-M1 [cytosol] -> cerivastatin-M1 [periplasm]. beta-glucuronidase reaction product export cerivastatin-M1, periplasmatic, no gene assigned.
- cerivastatin-M1 [extracellular space] <-> cerivastatin-M1 [periplasm]. cerivastatin-M1 diffusion extracellular to periplasm, no gene assigned.
- cerivastatin-M23 [cytosol] -> cerivastatin-M23 [periplasm]. beta-glucuronidase reaction product export cerivastatin-M23, periplasmatic, no gene assigned.
- cerivastatin-M23 [extracellular space] <-> cerivastatin-M23 [periplasm]. cerivastatin-M23 diffusion extracellular to periplasm, no gene assigned.
- cytosine [extracellular space] <-> cytosine [periplasm]. cytosine diffusion extracellular to periplasm, no gene assigned.